One carbon pool by folate in Capnocytophaga ochracea DSM 7271
Subsystem of KBase model GCF_000023285.1, a genome-scale metabolic model of Capnocytophaga ochracea DSM 7271. It holds 8 reactions and 5 genes.
The model file names no subsystems; reactions are grouped by the subsystem or pathway that their identifiers have in BiGG, VMH, KEGG or MetaCyc, so a group may be only a fragment of its pathway.

- NADP + 5-Methyltetrahydrofolate <=> NADPH + H+ + 5-10-Methylenetetrahydrofolate in the cytosol. 5-methyltetrahydrofolate:NADP+ oxidoreductase (EC 1.5.1.20), encoded by metF.
- NADP + 5-10-Methylenetetrahydrofolate <=> NADPH + 5-10-Methenyltetrahydrofolate in the cytosol. 5,10-methylenetetrahydrofolate:NADP+ oxidoreductase (EC 1.5.1.5), encoded by folD.
- H2O + 5-10-Methenyltetrahydrofolate <=> H+ + 10-Formyltetrahydrofolate in the cytosol. 5,10-Methenyltetrahydrofolate 5-hydrolase(decyclizing) (EC 3.5.4.9), encoded by COCH_RS02280 or folD.
- ATP + Formate + Tetrahydrofolate <=> ADP + Phosphate + 10-Formyltetrahydrofolate in the cytosol. Formate:tetrahydrofolate ligase (ADP-forming) (EC 6.3.4.3), encoded by COCH_RS02280.
- NAD + 5-Methyltetrahydrofolate <=> NADH + H+ + 5-10-Methylenetetrahydrofolate in the cytosol. 5-methyltetrahydrofolate:NAD+ oxidoreductase (EC 1.5.1.20), encoded by metF.
- ATP + 5-Formyltetrahydrofolate => ADP + Phosphate + 5-10-Methenyltetrahydrofolate in the cytosol. 5-Formyltetrahydrofolate cyclo-ligase (ADP-forming) (EC 6.3.3.2), encoded by COCH_RS09055.
- NADP + Tetrahydrofolate <=> NADPH + H+ + Dihydrofolate in the cytosol. 5,6,7,8-Tetrahydrofolate:NADP+ oxidoreductase (EC 1.5.1.3), encoded by COCH_RS02490.
- NADP + Dihydrofolate <=> NADPH + H+ + Folate in the cytosol. Dihydrofolate:NADP+ oxidoreductase (EC 1.5.1.3), encoded by COCH_RS02490.